One subsystem of AGORA2 Enterococcus faecalis ATCC 35038, a genome-scale metabolic model of Enterococcus faecalis ATCC 35038, version 2.01: 19 reactions and 12 genes.

- 2-methylbutanoyl-CoA(4-) + dihydrolipoamide <-> S-(2-Methylbutanoyl)-dihydrolipoamide + CoA in the cytosol. (S)-2-methylbutanoyl-CoA:enzyme N6-(dihydrolipoyl)lysine S-(2-methylbutanoyl)transferase (EC 2.3.1.168), encoded by WMK_RS11000.
- dihydrolipoamide + Isovaleryl-CoA <-> S-(2-Methylbutanoyl)-dihydrolipoamide + CoA in the cytosol. 3-methylbutanoyl-CoA:enzyme N6-(dihydrolipoyl)lysine (EC 2.3.1.168), encoded by WMK_RS11000.
- 2-Methyl-1-hydroxybutyl-TPP + lipoamide <-> S-(2-Methylbutanoyl)-dihydrolipoamide + Thiamine diphosphate in the cytosol. LPAMMBT2 (EC 1.2.4.4), encoded by WMK_RS11005 and WMK_RS11010.
- 3-methyl-2-oxobutanoate + H+ + Thiamine diphosphate -> 2-Methyl-1-hydroxypropyl-TPP + CO2 in the cytosol. Branched-chain alpha-keto acid dehydrogenase, E1 component, beta subunit (EC 1.2.4.4), encoded by WMK_RS11010 and WMK_RS11005.
- 2-Methyl-1-hydroxypropyl-TPP + lipoamide <-> S-(2-Methylpropanoyl)-dihydrolipoamide + Thiamine diphosphate in the cytosol. LPAMMPT (EC 1.2.4.4), encoded by WMK_RS11005 and WMK_RS11010.
- dihydrolipoamide + isobutyryl-CoA(4-) <-> S-(2-Methylpropanoyl)-dihydrolipoamide + CoA in the cytosol. 2-methylpropanoyl-coa[c]:enzyme N6-(dihydrolipoyl)lysine (EC 2.3.1.168), encoded by WMK_RS11000.
- 3-methyl-2-oxopentanoate + H+ + Thiamine diphosphate -> 2-Methyl-1-hydroxybutyl-TPP + CO2 in the cytosol. 3 methyl 2 oxopentanoate decarboxylase (EC 1.2.4.4), encoded by WMK_RS11005 and WMK_RS11010.
- 4-methyl-2-oxopentanoate + H+ + Thiamine diphosphate -> 3-Methyl-1-hydroxybutyl-TPP + CO2 in the cytosol. 4-methyl-2-oxopentanoate decarboxylase (EC 1.2.4.4), encoded by WMK_RS11005 and WMK_RS11010.
- 3-Methyl-1-hydroxybutyl-TPP + lipoamide <-> S-(3-Methylbutanoyl)-dihydrolipoamide + Thiamine diphosphate in the cytosol. LPAMMBT (EC 1.2.4.4), encoded by WMK_RS11010 and WMK_RS11005.
- H+ + Pyruvate + Thiamine diphosphate -> CO2 + Hydroxy ethyl Thiamin diphosphate in the cytosol. pyruvatethiamin diphosphate acetaldehydetransferase (EC 2.2.1.6), encoded by WMK_RS09125 or (WMK_RS09865 and WMK_RS09870) or WP_002357923.1.
- S-Acetyldihydrolipoamide + Thiamine diphosphate -> Hydroxy ethyl Thiamin diphosphate + lipoamide in the cytosol. Lipoamide synthase (EC 1.2.4.1), encoded by WMK_RS09870 and WMK_RS09865.
- H+ + 2 Pyruvate -> (S)-2-Acetolactate + CO2 in the cytosol. acetolactate synthase (EC 2.2.1.6), encoded by WP_002357923.1.
- L-leucine <-> (3R)-beta-Leucine in the cytosol. (2S)-alpha-Leucine 2,3-aminomutase, encoded by WMK_RS05770 or WP_002397539.1.
- 2-Oxoglutarate + L-isoleucine <-> 3-methyl-2-oxopentanoate + L-glutamate in the cytosol. Isoleucine Transaminase (EC 2.6.1.42), encoded by 1169290.3.1595_18.peg.
- 2-Oxoglutarate + L-leucine <-> 4-methyl-2-oxopentanoate + L-glutamate in the cytosol. Leucine Transaminase (EC 2.6.1.42, 2.6.1.6, 2.6.1.67), encoded by 1169290.3.1595_18.peg.
- 2-Oxoglutarate + L-valine <-> 3-methyl-2-oxobutanoate + L-glutamate in the cytosol. Valine Transaminase (EC 2.6.1.42, 2.6.1.6), encoded by 1169290.3.1595_18.peg.
- L-erythro-3-Methylmalyl-CoA <-> H2O + H+ + Mesaconyl-CoA in the cytosol. (2R,3S)-2-methylmalyl-CoA hydro-lyase (2-methylfumaryl-CoA-forming), encoded by WP_002357164.1.
- 2-methyl-3-oxopropanoate + CoA + NAD+ -> CO2 + NADH + Propanoyl-CoA in the cytosol. methylmalonate-semialdehyde dehydrogenase (EC 1.2.1.27), encoded by WMK_RS13690.
- CoA + 3-oxopropanoate + NAD+ -> Acetyl-CoA + CO2 + NADH in the cytosol. methylmalonate-semialdehyde dehydrogenase (malonic semialdehyde) (EC 1.2.1.27), encoded by WMK_RS13690.

Subsystem: Valine, leucine, and isoleucine metabolism